# Metabolic pathways - Stenotrophomonas sp. SBJS02 (part 7 of 7)
KEGG pathway stej01100
Organism: Stenotrophomonas sp. SBJS02 (Prokaryotes > Bacteria > other Gammaproteobacteria > Stenotrophomonas)
Derived from the reference map by orthology, which does not show that the pathway is active here.

Further reactions
  sn-Glycerol 3-phosphate <=> Glycerone phosphate. sn-Glycerol 3-phosphate + NADP+ <=> Glycerone phosphate + NADPH + H+ (R00844, EC 1.1.1.94). Catalysed by glycerol-3-phosphate dehydrogenase (NAD(P)+): FQS62_000805.
  sn-Glycerol 3-phosphate <=> Glycerol. ATP + Glycerol <=> ADP + sn-Glycerol 3-phosphate (R00847, EC 2.7.1.30). Catalysed by glycerol kinase: glpK (FQS62_019445).
  sn-Glycerol 3-phosphate <=> Glycerone phosphate. sn-Glycerol 3-phosphate + FAD <=> Glycerone phosphate + FADH2 (R00848, EC 1.1.5.3). Catalysed by glycerol-3-phosphate dehydrogenase: glpD (FQS62_019440).
  1-Organyl-2-lyso-sn-glycero-3-phosphocholine <=> 1-Radyl-2-acyl-sn-glycero-3-phosphocholine. 1-Radyl-2-acyl-sn-glycero-3-phosphocholine + H2O <=> 1-Organyl-2-lyso-sn-glycero-3-phosphocholine + Carboxylate (R07387, EC 3.1.1.4). Catalysed by phospholipase A1/A2: FQS62_014865.
  1,2-Diacyl-sn-glycerol <=> Phosphatidate. ATP + 1,2-Diacyl-sn-glycerol <=> ADP + Phosphatidate (R02240, EC 2.7.1.107). Catalysed by diacylglycerol kinase (ATP): FQS62_003580, FQS62_013190.
  N-Acetyl-D-glucosamine 6-phosphate <=> D-Glucosamine 6-phosphate. N-Acetyl-D-glucosamine 6-phosphate + H2O <=> D-Glucosamine 6-phosphate + Acetate (R02059, EC 3.5.1.25). Catalysed by N-acetylglucosamine-6-phosphate deacetylase: nagA (FQS62_018905), nagA (FQS62_020900).
  3-(Methylthio)propanoate <=> 1,2-Dihydroxy-5-(methylthio)pent-1-en-3-one. 1,2-Dihydroxy-5-(methylthio)pent-1-en-3-one + Oxygen <=> 3-(Methylthio)propanoate + Formate + CO (R07363, EC 1.13.11.53). Catalysed by 1,2-dihydroxy-3-keto-5-methylthiopentene dioxygenase: FQS62_010070.
  Phytic acid <=> D-myo-Inositol 1,2,4,5,6-pentakisphosphate. Phytic acid + H2O <=> D-myo-Inositol 1,2,4,5,6-pentakisphosphate + Orthophosphate (R03371, EC 3.1.3.8). Catalysed by 3-phytase: FQS62_008795.
  Globotriaosylceramide <=> Globoside. H2O + Globoside <=> N-Acetyl-D-galactosamine + Globotriaosylceramide (R05963, EC 3.2.1.52). Catalysed by hexosaminidase: FQS62_018935.
  GM3 <=> GM2. GM2 + H2O <=> GM3 + N-Acetyl-D-galactosamine (R06004, EC 3.2.1.52). Catalysed by hexosaminidase: FQS62_018935.
  CDP-diacylglycerol <=> Phosphatidylglycerophosphate. CDP-diacylglycerol + sn-Glycerol 3-phosphate <=> CMP + Phosphatidylglycerophosphate (R01801, EC 2.7.8.5). Catalysed by CDP-diacylglycerol---glycerol-3-phosphate 3-phosphatidyltransferase: pgsA (FQS62_007950).
  Cardiolipin <=> Phosphatidylglycerol. 2 Phosphatidylglycerol <=> Cardiolipin + Glycerol (R07390, EC 2.7.8.-). Catalysed by cardiolipin synthase A/B: cls (FQS62_021705).
  Cardiolipin <=> Phosphatidylglycerol. Phosphatidylglycerol + Phosphatidylethanolamine <=> Cardiolipin + Ethanolamine (R11062, EC 2.7.8.-). Catalysed by cardiolipin synthase C: FQS62_016405.
  D-Glucose 6-phosphate <=> D-Glucose. ATP + D-Glucose <=> ADP + D-Glucose 6-phosphate (R00299, EC 2.7.1.2). Catalysed by glucokinase: glk, FQS62_009995, FQS62_018925.
  D-Glucose 6-phosphate <=> D-Fructose 6-phosphate (R00771, EC 5.3.1.9). Catalysed by glucose-6-phosphate isomerase: pgi.
  Lactosylceramide sulfate <=> Gangliotriaosylceramide-II3 sulfate. Gangliotriaosylceramide-II3 sulfate + H2O <=> Lactosylceramide sulfate + N-Acetyl-D-galactosamine (R12963, EC 3.2.1.52). Catalysed by hexosaminidase: FQS62_018935.
  Glutathione <=> Cys-Gly. Glutathione + H2O <=> Cys-Gly + L-Glutamate (R00494, EC 3.4.19.13). Catalysed by gamma-glutamyltranspeptidase / glutathione hydrolase: ggt (FQS62_008760), ggt (FQS62_018390).
  Cys-Gly <=> Glycine + L-Cysteine. Cys-Gly + H2O <=> L-Cysteine + Glycine (R00899, EC 3.4.11.1). Catalysed by leucyl aminopeptidase: FQS62_001490, FQS62_002940.
  Glutathione <=> (5-L-Glutamyl)-L-amino acid. Glutathione + L-Amino acid <=> Cys-Gly + (5-L-Glutamyl)-L-amino acid (R01262, EC 2.3.2.2). Catalysed by gamma-glutamyltranspeptidase / glutathione hydrolase: ggt.
  Glutathione <=> R-S-Glutathione. RX + Glutathione <=> Halide + R-S-Glutathione (R03522, EC 2.5.1.18). Catalysed by glutathione S-transferase: FQS62_007710, FQS62_009215, FQS62_014815, FQS62_014875, FQS62_017490, FQS62_019585, FQS62_019780, FQS62_022130.
  R-S-Glutathione <=> R-S-Cysteinylglycine. R-S-Glutathione + H2O <=> R-S-Cysteinylglycine + L-Glutamate (R03916, EC 2.3.2.2). Catalysed by gamma-glutamyltranspeptidase / glutathione hydrolase: ggt.
  R-S-Cysteinylglycine <=> S-Substituted L-cysteine. R-S-Cysteinylglycine + H2O <=> S-Substituted L-cysteine + Glycine (R04951, EC 3.4.11.1). Catalysed by leucyl aminopeptidase: FQS62_001490, FQS62_002940.
  Glutathione disulfide <=> Glutathione. 2 Glutathione + NADP+ <=> Glutathione disulfide + NADPH + H+ (R00115, EC 1.8.1.7). Catalysed by glutathione reductase (NADPH): gorA (FQS62_016065).
  Glutathione disulfide <=> Glutathione. Hydrogen peroxide + 2 Glutathione <=> Glutathione disulfide + 2 H2O (R00274, EC 1.11.1.9). Catalysed by glutathione peroxidase: FQS62_014700, FQS62_014915, FQS62_022115.
  Glutathione disulfide <=> Glutathione. 2 Glutathione + ROOH <=> Glutathione disulfide + H2O + ROH (R12578, EC 1.11.1.27). Catalysed by glutaredoxin/glutathione-dependent peroxiredoxin: FQS62_016730.
  L-Fucose <=> L-Fucono-1,5-lactone. L-Fucose + NAD+ <=> L-Fucono-1,5-lactone + NADH + H+ (R08926, EC 1.1.1.122). Catalysed by D-threo-aldose 1-dehydrogenase: FQS62_008060.
  Nitroalkane <=> Nitrite. Ethylnitronate + Oxygen + Reduced FMN <=> Acetaldehyde + Nitrite + FMN + H2O (R00025, EC 1.13.12.16). Catalysed by nitronate monooxygenase: FQS62_006175.
  Peptide <=> L-Proline. Peptide + H2O <=> L-Proline + Peptide (R00135, EC 3.4.11.5). Catalysed by proline iminopeptidase: pip (FQS62_003760), pip (FQS62_012545).
  4-Hydroxy-2-oxoglutarate <=> Glyoxylate. 4-Hydroxy-2-oxoglutarate <=> Pyruvate + Glyoxylate (R00470, EC 4.1.3.42). Catalysed by 2-dehydro-3-deoxyphosphogluconate aldolase / (4S)-4-hydroxy-2-oxoglutarate aldolase: eda.
  L-Asparagine <=> L-Aspartate. L-Asparagine + H2O <=> L-Aspartate + Ammonia (R00485, EC 3.5.1.1). Catalysed by L-asparaginase: FQS62_003850; L-asparaginase / beta-aspartyl-peptidase: FQS62_003945.
  L-Asparagine <=> L-Aspartate. ATP + L-Aspartate + L-Glutamine + H2O <=> AMP + Diphosphate + L-Asparagine + L-Glutamate (R00578, EC 6.3.5.4). Catalysed by asparagine synthase (glutamine-hydrolysing): asnB (FQS62_002590), asnB (FQS62_007310), asnB (FQS62_014805).
  ITP <=> IMP. ITP + H2O <=> IMP + Diphosphate (R00720, EC 3.6.1.66). Catalysed by XTP/dITP diphosphohydrolase: rdgB; nucleoside triphosphate diphosphatase: mazG.
  ITP <=> IDP. ATP + IDP <=> ADP + ITP (R00722, EC 2.7.4.6). Catalysed by nucleoside-diphosphate kinase: ndk.
  Ethanol <=> Acetaldehyde. Ethanol + NAD+ <=> Acetaldehyde + NADH + H+ (R00754, EC 1.1.1.1). Catalysed by S-(hydroxymethyl)glutathione dehydrogenase / alcohol dehydrogenase: FQS62_011310, FQS62_018710; alcohol dehydrogenase, propanol-preferring: adhP.
  Dolichyl phosphate D-mannose <=> GDP-mannose + Dolichyl phosphate. GDP-mannose + Dolichyl phosphate <=> GDP + Dolichyl phosphate D-mannose (R01009, EC 2.4.1.83). Catalysed by dolichol-phosphate mannosyltransferase: FQS62_002765.
  D-Ribose <=> D-Ribose 5-phosphate. ATP + D-Ribose <=> ADP + D-Ribose 5-phosphate (R01051, EC 2.7.1.15). Catalysed by ribokinase: FQS62_003515.
  ADP-ribose <=> D-Ribose 5-phosphate. ADP-ribose + H2O <=> AMP + D-Ribose 5-phosphate (R01054, EC 3.6.1.13, 3.6.1.-). Catalysed by ADP-ribose diphosphatase: FQS62_003780; ADP compounds hydrolase: nudE (FQS62_017045).
  O-Acetyl-L-homoserine <=> L-Homocysteine. O-Acetyl-L-homoserine + Hydrogen sulfide <=> L-Homocysteine + Acetate (R01287, EC 2.5.1.49). Catalysed by O-acetylhomoserine (thiol)-lyase: FQS62_017455.
  2-Oxosuccinamate <=> Oxaloacetate. 2-Oxosuccinamate + H2O <=> Oxaloacetate + Ammonia (R00348, EC 3.5.1.3). Catalysed by omega-amidase: FQS62_015100.
  5-Methylcytosine <=> Thymine. 5-Methylcytosine + H2O <=> Thymine + Ammonia (R01411, EC 3.5.4.1). Catalysed by cytosine/creatinine deaminase: FQS62_019115.
  Cob(I)alamin <=> Cobamide coenzyme. ATP + Cob(I)alamin <=> Triphosphate + Cobamide coenzyme (R01492, EC 2.5.1.17). Catalysed by cob(I)alamin adenosyltransferase: FQS62_003670.
  Deoxycytidine <=> dCMP. dCMP + H2O <=> Deoxycytidine + Orthophosphate (R01664, EC 3.1.3.5). Catalysed by 5'-nucleotidase: FQS62_014620; 5'/3'-nucleotidase: surE.
  Pyridoxal <=> Pyridoxamine. Pyridoxamine + H2O + Oxygen <=> Pyridoxal + Ammonia + Hydrogen peroxide (R01710, EC 1.4.3.5). Catalysed by pyridoxamine 5'-phosphate oxidase: pdxH.
  Pyridoxal <=> Pyridoxine. Pyridoxine + Oxygen <=> Pyridoxal + Hydrogen peroxide (R01711, EC 1.4.3.5). Catalysed by pyridoxamine 5'-phosphate oxidase: pdxH.
  (R)-S-Lactoylglutathione <=> (R)-Lactate. (R)-S-Lactoylglutathione + H2O <=> Glutathione + (R)-Lactate (R01736, EC 3.1.2.6). Catalysed by hydroxyacylglutathione hydrolase: gloB (FQS62_004530).
  2-Keto-D-gluconic acid <=> D-Gluconic acid. D-Gluconic acid + NADP+ <=> 2-Keto-D-gluconic acid + NADPH + H+ (R01739, EC 1.1.1.215). Catalysed by glyoxylate/hydroxypyruvate/2-ketogluconate reductase: FQS62_015930.
  2-Keto-D-gluconic acid <=> D-Gluconic acid. D-Gluconic acid + FAD <=> 2-Keto-D-gluconic acid + FADH2 (R01741, EC 1.1.99.3). Catalysed by gluconate 2-dehydrogenase (acceptor) , cytochrome c subunit: FQS62_008460.
  O-Acetyl-L-homoserine <=> L-Homoserine. Acetyl-CoA + L-Homoserine <=> CoA + O-Acetyl-L-homoserine (R01776, EC 2.3.1.31). Catalysed by homoserine O-acetyltransferase/O-succinyltransferase: FQS62_015160, FQS62_016895.
  O-Acetyl-L-homoserine <=> L-Homocysteine. O-Acetyl-L-homoserine + Thiosulfate + Thioredoxin + H+ <=> L-Homocysteine + Sulfite + Thioredoxin disulfide + Acetate (R02026). Catalysed by cystathionine gamma-synthase: FQS62_016890; O-acetylhomoserine (thiol)-lyase: FQS62_017455.
  Arachidonate <=> Phosphatidylcholine. Phosphatidylcholine + H2O <=> 1-Acyl-sn-glycero-3-phosphocholine + Arachidonate (R01317, EC 3.1.1.4). Catalysed by phospholipase A1/A2: FQS62_014865.
  Nicotinamide-beta-riboside <=> Nicotinamide D-ribonucleotide. Nicotinamide D-ribonucleotide + H2O <=> Nicotinamide-beta-riboside + Orthophosphate (R02323, EC 3.1.3.5). Catalysed by 5'-nucleotidase: FQS62_014620; 5'/3'-nucleotidase: surE.
  Nicotinamide D-ribonucleotide <=> NAD+. NAD+ + H2O <=> AMP + Nicotinamide D-ribonucleotide (R00103, EC 3.6.1.22, 3.6.1.9). Catalysed by NAD+ diphosphatase: nudC; nucleoside triphosphate diphosphatase: mazG.
  Nicotinamide D-ribonucleotide <=> NAD+. ATP + Nicotinamide D-ribonucleotide <=> Diphosphate + NAD+ (R00137, EC 2.7.7.1, 2.7.7.18). Catalysed by nicotinate-nucleotide adenylyltransferase: nadD; HTH-type transcriptional regulator, transcriptional repressor of NAD biosynthesis genes: FQS62_001780; bifunctional NMN adenylyltransferase/nudix hydrolase: FQS62_001210.
  Nicotinamide D-ribonucleotide <=> Nicotinamide. Nicotinamide D-ribonucleotide + Diphosphate <=> Nicotinamide + 5-Phospho-alpha-D-ribose 1-diphosphate (R01271, EC 2.4.2.12). Catalysed by nicotinamide phosphoribosyltransferase: FQS62_001205.
  Nicotinamide D-ribonucleotide <=> Nicotinate D-ribonucleotide. Nicotinamide D-ribonucleotide + H2O <=> Nicotinate D-ribonucleotide + Ammonia (R02322, EC 3.5.1.42). Catalysed by nicotinamide-nucleotide amidase: FQS62_008330.
  Nicotinamide-beta-riboside <=> Nicotinamide D-ribonucleotide. ATP + Nicotinamide-beta-riboside <=> ADP + Nicotinamide D-ribonucleotide (R02324, EC 2.7.1.22). Catalysed by HTH-type transcriptional regulator, transcriptional repressor of NAD biosynthesis genes: FQS62_001780.
  Deoxyuridine <=> dUMP. dUMP + H2O <=> Deoxyuridine + Orthophosphate (R02102, EC 3.1.3.5). Catalysed by 5'-nucleotidase: FQS62_014620; 5'/3'-nucleotidase: surE.
  (R)-S-Lactoylglutathione <=> Methylglyoxal. (R)-S-Lactoylglutathione <=> Glutathione + Methylglyoxal (R02530, EC 4.4.1.5). Catalysed by lactoylglutathione lyase: gloA (FQS62_019300).
  beta-D-Fructose 6-phosphate <=> alpha-D-Glucose 6-phosphate. alpha-D-Glucose 6-phosphate <=> beta-D-Fructose 6-phosphate (R02740, EC 5.3.1.9). Catalysed by glucose-6-phosphate isomerase: pgi.
  2-Deoxy-D-ribose 5-phosphate <=> Deoxyribose. 2-Deoxy-D-ribose 5-phosphate + ADP <=> Deoxyribose + ATP (R02750, EC 2.7.1.15). Catalysed by ribokinase: FQS62_003515.
  3-Oxoacyl-[acyl-carrier protein] <=> (3R)-3-Hydroxyacyl-[acyl-carrier protein]. (3R)-3-Hydroxyacyl-[acyl-carrier protein] + NADP+ <=> 3-Oxoacyl-[acyl-carrier protein] + NADPH + H+ (R02767, EC 1.1.1.100). Catalysed by 3-oxoacyl-[acyl-carrier protein] reductase: fabG, FQS62_010210, FQS62_012275, FQS62_012745, FQS62_016985, FQS62_020965, FQS62_021495.
  (3R)-3-Hydroxyacyl-[acyl-carrier protein] <=> trans-2,3-Dehydroacyl-[acyl-carrier protein]. (3R)-3-Hydroxyacyl-[acyl-carrier protein] <=> trans-2,3-Dehydroacyl-[acyl-carrier protein] + H2O (R10208, EC 4.2.1.59). Catalysed by 3-hydroxyacyl-[acyl-carrier protein] dehydratase / trans-2-decenoyl-[acyl-carrier protein] isomerase: fabA; 3-hydroxyacyl-[acyl-carrier-protein] dehydratase: fabZ.
  UDP-N-acetylmuramoyl-L-alanyl-gamma-D-glutamyl-L-lysine <=> UDPMurNAc(oyl-L-Ala-D-gamma-Glu-L-Lys-D-Ala-D-Ala). ATP + UDP-N-acetylmuramoyl-L-alanyl-gamma-D-glutamyl-L-lysine + D-Alanyl-D-alanine <=> ADP + Orthophosphate + UDPMurNAc(oyl-L-Ala-D-gamma-Glu-L-Lys-D-Ala-D-Ala) (R04573, EC 6.3.2.10). Catalysed by UDP-N-acetylmuramoyl-tripeptide--D-alanyl-D-alanine ligase: FQS62_003340.
  UDPMurNAc(oyl-L-Ala-D-gamma-Glu-L-Lys-D-Ala-D-Ala) <=> MurAc(oyl-L-Ala-D-gamma-Glu-L-Lys-D-Ala-D-Ala)-diphospho-undecaprenol. UDPMurNAc(oyl-L-Ala-D-gamma-Glu-L-Lys-D-Ala-D-Ala) + di-trans,poly-cis-Undecaprenyl phosphate <=> UMP + MurAc(oyl-L-Ala-D-gamma-Glu-L-Lys-D-Ala-D-Ala)-diphospho-undecaprenol (R05629, EC 2.7.8.13). Catalysed by phospho-N-acetylmuramoyl-pentapeptide-transferase: mraY.
  MurAc(oyl-L-Ala-D-gamma-Glu-L-Lys-D-Ala-D-Ala)-diphospho-undecaprenol <=> Undecaprenyl-diphospho-N-acetylmuramoyl-(N-acetylglucosamine)-L-alanyl-gamma-D-glutamyl-L-lysyl-D-alanyl-D-alanine. MurAc(oyl-L-Ala-D-gamma-Glu-L-Lys-D-Ala-D-Ala)-diphospho-undecaprenol + UDP-N-acetyl-alpha-D-glucosamine <=> Undecaprenyl-diphospho-N-acetylmuramoyl-(N-acetylglucosamine)-L-alanyl-gamma-D-glutamyl-L-lysyl-D-alanyl-D-alanine + UDP (R05662, EC 2.4.1.227). Catalysed by UDP-N-acetylglucosamine--N-acetylmuramyl-(pentapeptide) pyrophosphoryl-undecaprenol N-acetylglucosamine transferase: murG.
  XTP <=> Xanthosine 5'-phosphate. XTP + H2O <=> Xanthosine 5'-phosphate + Diphosphate (R02720, EC 3.6.1.66). Catalysed by XTP/dITP diphosphohydrolase: rdgB.
  Pantetheine <=> Pantetheine 4'-phosphate. ATP + Pantetheine <=> ADP + Pantetheine 4'-phosphate (R02971, EC 2.7.1.33). Catalysed by type III pantothenate kinase: FQS62_001325.
  UDP-N-acetylmuramoyl-L-alanine <=> UDP-N-acetylmuramate. ATP + UDP-N-acetylmuramate + L-Alanine <=> ADP + Orthophosphate + UDP-N-acetylmuramoyl-L-alanine (R03193, EC 6.3.2.8). Catalysed by UDP-N-acetylmuramate--alanine ligase: murC (FQS62_003360).
  O-Acetyl-L-homoserine <=> L-Cystathionine. O-Acetyl-L-homoserine + L-Cysteine <=> L-Cystathionine + Acetate (R03217, EC 2.5.1.48). Catalysed by cystathionine gamma-synthase: FQS62_016890.
  3'-AMP <=> Adenosine. 3'-AMP + H2O <=> Adenosine + Orthophosphate (R01562, EC 3.1.3.6). Catalysed by 5'/3'-nucleotidase: surE.
  3'-UMP <=> Uridine. 3'-UMP + H2O <=> Uridine + Orthophosphate (R01877, EC 3.1.3.6). Catalysed by 5'/3'-nucleotidase: surE.
  Carbamate <=> Carbamoyl phosphate. ATP + Carbamate <=> ADP + Carbamoyl phosphate (R01395, EC 6.3.5.5). Catalysed by carbamoyl-phosphate synthase large subunit: carB; carbamoyl-phosphate synthase small subunit: carA.
  L-Selenocysteine <=> L-Alanine + Hydrogen selenide. L-Selenocysteine + Reduced acceptor <=> Hydrogen selenide + L-Alanine + Acceptor (R03599, EC 4.4.1.16). Catalysed by cysteine desulfurase / selenocysteine lyase: FQS62_005390.
  Hydrogen selenide <=> Selenophosphoric acid. ATP + Hydrogen selenide + H2O <=> AMP + Selenophosphoric acid + Orthophosphate (R03595, EC 2.7.9.3). Catalysed by selenide, water dikinase: selD (FQS62_018080).
  Selenophosphoric acid <=> L-Selenocysteinyl-tRNA(Sec). L-Seryl-tRNA(Sec) + Selenophosphoric acid <=> L-Selenocysteinyl-tRNA(Sec) + Orthophosphate (R08219, EC 2.9.1.1). Catalysed by L-seryl-tRNA(Ser) seleniumtransferase: selA (FQS62_018065).
  Linoleate <=> Phosphatidylcholine. Phosphatidylcholine + H2O <=> 1-Acyl-sn-glycero-3-phosphocholine + Linoleate (R07064, EC 3.1.1.4). Catalysed by phospholipase A1/A2: FQS62_014865.
  Glutaminyl-tRNA <=> L-Glutamine. ATP + L-Glutamine + tRNA(Gln) <=> AMP + Diphosphate + Glutaminyl-tRNA (R03652, EC 6.1.1.18). Catalysed by glutaminyl-tRNA synthetase: FQS62_003715.
  Phylloquinone <=> Phylloquinol. Phylloquinone + NADH + H+ <=> Phylloquinol + NAD+ (R03816, EC 1.6.5.2). Catalysed by NAD(P)H dehydrogenase (quinone): FQS62_010200, FQS62_014055, FQS62_019965.
  3'-CMP <=> Cytidine. 3'-CMP + H2O <=> Cytidine + Orthophosphate (R02370, EC 3.1.3.6). Catalysed by 5'/3'-nucleotidase: surE.
  3-Hydroxyisovaleryl-CoA <=> 3-Methylcrotonyl-CoA. 3-Hydroxyisovaleryl-CoA <=> 3-Methylcrotonyl-CoA + H2O (R04137, EC 4.2.1.17). Catalysed by 3-hydroxyacyl-CoA dehydrogenase / enoyl-CoA hydratase / 3-hydroxybutyryl-CoA epimerase: FQS62_016560.
  Globoside <=> alpha-D-Galactosyl-(1->4)-beta-D-galactosyl-(1->4)-beta-D-glucosyl-(1<->1)-ceramide. alpha-D-Galactosyl-(1->4)-beta-D-galactosyl-(1->4)-beta-D-glucosyl-(1<->1)-ceramide + N-Acetyl-D-galactosamine <=> Globoside + H2O (R04184, EC 3.2.1.52). Catalysed by hexosaminidase: FQS62_018935.
  (2S,3S)-3-Hydroxy-2-methylbutanoyl-CoA <=> 2-Methylacetoacetyl-CoA. (2S,3S)-3-Hydroxy-2-methylbutanoyl-CoA + NAD+ <=> 2-Methylacetoacetyl-CoA + NADH + H+ (R04203, EC 1.1.1.35). Catalysed by 3-hydroxyacyl-CoA dehydrogenase / enoyl-CoA hydratase / 3-hydroxybutyryl-CoA epimerase: FQS62_016560.
  (2S,3S)-3-Hydroxy-2-methylbutanoyl-CoA <=> 2-Methylbut-2-enoyl-CoA. (2S,3S)-3-Hydroxy-2-methylbutanoyl-CoA <=> 2-Methylbut-2-enoyl-CoA + H2O (R04204, EC 4.2.1.17). Catalysed by 3-hydroxyacyl-CoA dehydrogenase / enoyl-CoA hydratase / 3-hydroxybutyryl-CoA epimerase: FQS62_016560.
  O-1-Alk-1-enyl-2-acyl-sn-glycero-3-phosphoethanolamine <=> 1-Alkenyl-2-acylglycerol. O-1-Alk-1-enyl-2-acyl-sn-glycero-3-phosphoethanolamine + H2O <=> 1-Alkenyl-2-acylglycerol + Ethanolamine phosphate (R07381, EC 3.1.4.3). Catalysed by phospholipase C: FQS62_008445.
  N-Acetyl-D-galactosaminyl-(N-acetylneuraminyl)-D-galactosyl-D-glucosylceramide <=> GM3. N-Acetyl-D-galactosaminyl-(N-acetylneuraminyl)-D-galactosyl-D-glucosylceramide + H2O <=> GM3 + N-Acetyl-D-galactosamine (R04586, EC 3.2.1.52). Catalysed by hexosaminidase: FQS62_018935.
  Phenylpropanoate <=> cis-3-(Carboxy-ethyl)-3,5-cyclo-hexadiene-1,2-diol. Phenylpropanoate + Oxygen + NADH + H+ <=> cis-3-(Carboxy-ethyl)-3,5-cyclo-hexadiene-1,2-diol + NAD+ (R06782, EC 1.14.12.19). Catalysed by 3-phenylpropionate/trans-cinnamate dioxygenase ferredoxin component: FQS62_005365.
  Se-Methyl-L-selenocysteine <=> Methaneselenol. Se-Methyl-L-selenocysteine + H2O <=> Pyruvate + Ammonia + Methaneselenol (R09366, EC 4.4.1.1). Catalysed by cystathionine gamma-lyase: FQS62_002675.
  L-Selenocysteine <=> L-Selenocystathionine. O-Phosphorylhomoserine + L-Selenocysteine <=> L-Selenocystathionine + Orthophosphate (R04944, EC 2.5.1.48). Catalysed by cystathionine gamma-synthase: FQS62_016890.
  Selenohomocysteine <=> L-Selenomethionine. Selenohomocysteine + 5-Methyltetrahydropteroyltri-L-glutamate <=> L-Selenomethionine + Tetrahydropteroyltri-L-glutamate (R09365, EC 2.1.1.13, 2.1.1.14). Catalysed by 5-methyltetrahydrofolate--homocysteine methyltransferase: FQS62_014665; 5-methyltetrahydropteroyltriglutamate--homocysteine methyltransferase: FQS62_012195.
  L-Selenomethionine <=> Methaneselenol. L-Selenomethionine + H2O <=> Methaneselenol + Ammonia + 2-Oxobutanoate (R04770, EC 4.4.1.1). Catalysed by cystathionine gamma-lyase: FQS62_002675.
  L-Selenomethionine <=> Selenomethionyl-tRNA(Met). ATP + L-Selenomethionine + tRNA(Met) <=> AMP + Diphosphate + Selenomethionyl-tRNA(Met) (R04773, EC 6.1.1.10). Catalysed by methionyl-tRNA synthetase: metG (FQS62_016290).
  L-Selenocysteine <=> L-Selenocystathionine. O-Succinyl-L-homoserine + L-Selenocysteine <=> L-Selenocystathionine + Succinate (R04946, EC 2.5.1.48). Catalysed by cystathionine gamma-synthase: FQS62_016890.
  GA2 <=> Lactosylceramide. GA2 + H2O <=> Lactosylceramide + N-Acetyl-D-galactosamine (R03492, EC 3.2.1.52). Catalysed by hexosaminidase: FQS62_018935.
  Guanosine 3'-phosphate <=> Guanosine. Guanosine 3'-phosphate + H2O <=> Guanosine + Orthophosphate (R02148, EC 3.1.3.6). Catalysed by 5'/3'-nucleotidase: surE.
  trans-3-Chloroallyl aldehyde <=> trans-3-Chloro-2-propene-1-ol. trans-3-Chloro-2-propene-1-ol + NAD+ <=> trans-3-Chloroallyl aldehyde + NADH + H+ (R05233, EC 1.1.1.1). Catalysed by S-(hydroxymethyl)glutathione dehydrogenase / alcohol dehydrogenase: FQS62_011310, FQS62_018710; alcohol dehydrogenase, propanol-preferring: adhP.
  cis-3-Chloroallyl aldehyde <=> cis-3-Chloro-2-propene-1-ol. cis-3-Chloro-2-propene-1-ol + NAD+ <=> cis-3-Chloroallyl aldehyde + NADH + H+ (R05234, EC 1.1.1.1). Catalysed by S-(hydroxymethyl)glutathione dehydrogenase / alcohol dehydrogenase: FQS62_011310, FQS62_018710; alcohol dehydrogenase, propanol-preferring: adhP.
  1-(1-Alkenyl)-sn-glycero-3-phosphoethanolamine <=> O-1-Alk-1-enyl-2-acyl-sn-glycero-3-phosphoethanolamine. O-1-Alk-1-enyl-2-acyl-sn-glycero-3-phosphoethanolamine + H2O <=> 1-(1-Alkenyl)-sn-glycero-3-phosphoethanolamine + Carboxylate (R07379, EC 3.1.1.4). Catalysed by phospholipase A1/A2: FQS62_014865.
  Linamarin <=> Acetone cyanohydrin. Linamarin + H2O <=> Acetone cyanohydrin + beta-D-Glucose (R10040, EC 3.2.1.21). Catalysed by beta-glucosidase: FQS62_001900, FQS62_012105, FQS62_013715.
  (S)-2-Aminobutanoate <=> 2-Oxobutanoate. (S)-2-Aminobutanoate + 2-Oxoglutarate <=> 2-Oxobutanoate + L-Glutamate (R10991, EC 2.6.1.42). Catalysed by branched-chain amino acid aminotransferase: FQS62_003840.
  (S)-2-Aminobutanoate <=> gamma-L-Glutamyl-L-2-aminobutyrate. ATP + L-Glutamate + (S)-2-Aminobutanoate <=> ADP + Orthophosphate + gamma-L-Glutamyl-L-2-aminobutyrate (R10993, EC 6.3.2.2). Catalysed by glutamate---cysteine ligase: FQS62_018765.
  H. pylori KDO2-lipid IVA <=> Stearoyl-KDO2-lipid IVA. Octadecanoyl-[acyl-carrier protein] + H. pylori KDO2-lipid IVA <=> Stearoyl-KDO2-lipid IVA + Acyl-carrier protein (R12193, EC 2.3.1.-). Catalysed by Kdo2-lipid IVA lauroyltransferase/acyltransferase: FQS62_018495, FQS62_019640.
  UDP-N-acetylmuramoyl-L-alanine <=> UDP-N-acetyl-alpha-D-muramoyl-L-alanyl-L-glutamate. ATP + UDP-N-acetylmuramoyl-L-alanine + L-Glutamate <=> ADP + Orthophosphate + UDP-N-acetyl-alpha-D-muramoyl-L-alanyl-L-glutamate (R12272, EC 6.3.2.53). Catalysed by UDP-N-acetylmuramoyl-L-alanine---L-glutamate ligase: murD (FQS62_005470).
  UDP-N-acetyl-alpha-D-muramoyl-L-alanyl-L-glutamate <=> UDP-N-acetylmuramoyl-L-alanyl-D-glutamate. ATP + UDP-N-acetyl-alpha-D-muramoyl-L-alanyl-L-glutamate + H2O <=> AMP + Diphosphate + UDP-N-acetylmuramoyl-L-alanyl-D-glutamate (R12271, EC 5.1.1.23). Catalysed by UDP-N-acetyl-alpha-D-muramoyl-L-alanyl-L-glutamate epimerase: FQS62_005465.
  Daidzin <=> Daidzein. Daidzin + H2O <=> Daidzein + beta-D-Glucose (R13051, EC 3.2.1.21). Catalysed by beta-glucosidase: FQS62_001900, FQS62_012105, FQS62_013715.
  Acyl-[acyl-carrier protein] + Malonyl-[acyl-carrier protein] <=> 3-Oxoacyl-[acyl-carrier protein] + CO2 + Acyl-carrier protein (R02768, EC 2.3.1.179, 2.3.1.41). Catalysed by 3-oxoacyl-[acyl-carrier-protein] synthase I: fabB, FQS62_021505; 3-oxoacyl-[acyl-carrier-protein] synthase II: fabF, FQS62_021490.

Other genes on the map
  petA (FQS62_007725): (GenBank) ubiquinol-cytochrome c reductase iron-sulfur subunit [K00411; EC 7.1.1.8]
  FQS62_007730: cytochrome bc complex cytochrome b subunit [K00412]
  FQS62_007735: cytochrome c1 [K00413]
  cydX (FQS62_015190): (GenBank) cytochrome bd-I oxidase subunit CydX [K00424; EC 7.1.1.7]
  FQS62_000415: fatty acid desaturase [K00507; EC 1.14.19.1]
  FQS62_010945: acyl-CoA desaturase [K00507; EC 1.14.19.1]
  atpB (FQS62_019405): (GenBank) F0F1 ATP synthase subunit A [K02108]
  FQS62_019395: F0F1 ATP synthase subunit B [K02109]
  atpE (FQS62_019400): (GenBank) F0F1 ATP synthase subunit C [K02110]
  atpA (FQS62_019385): (GenBank) F0F1 ATP synthase subunit alpha [K02111; EC 7.1.2.2, 7.2.2.1]
  atpD (FQS62_019375): (GenBank) F0F1 ATP synthase subunit beta [K02112; EC 7.1.2.2, 7.2.2.1]
  FQS62_019390: F0F1 ATP synthase subunit delta [K02113]
  FQS62_019370: F0F1 ATP synthase subunit epsilon [K02114]
  atpG (FQS62_019380): (GenBank) F0F1 ATP synthase subunit gamma [K02115]
  FQS62_001810: cytochrome c oxidase assembly protein [K02258]
  ctaD (FQS62_001800): (GenBank) cytochrome c oxidase subunit I [K02274; EC 7.1.1.9]
  coxB (FQS62_001795): (GenBank) cytochrome c oxidase subunit II [K02275; EC 7.1.1.9]
  cyoC (FQS62_006130): (GenBank) cytochrome o ubiquinol oxidase subunit III [K02299]
  cyoC (FQS62_020750): (GenBank) cytochrome o ubiquinol oxidase subunit III [K02299]
  cyoD (FQS62_006135): (GenBank) cytochrome o ubiquinol oxidase subunit IV [K02300]
  cyoD (FQS62_020745): (GenBank) cytochrome o ubiquinol oxidase subunit IV [K02300]
  FQS62_003330: penicillin-binding protein 2 [K03587; EC 3.4.16.4]
  mtgA (FQS62_016930): (GenBank) monofunctional biosynthetic peptidoglycan transglycosylase [K03814; EC 2.4.99.28]
  FQS62_011270: NAD(P)/FAD-dependent oxidoreductase [K03885; EC 1.6.5.9]
  FQS62_011305: NAD(P)/FAD-dependent oxidoreductase [K03885; EC 1.6.5.9]
  FQS62_019790: NAD(P)/FAD-dependent oxidoreductase [K03885; EC 1.6.5.9]
  mrcB (FQS62_017120): (GenBank) penicillin-binding protein 1B [K05365; EC 2.4.99.28, 3.4.16.4]
  FQS62_017950: penicillin-binding protein 1A [K05366; EC 2.4.99.28, 3.4.16.4]
  pbpC (FQS62_016740): (GenBank) penicillin-binding protein 1C [K05367; EC 2.4.99.28]
  mrdA (FQS62_019070): (GenBank) penicillin-binding protein 2 [K05515; EC 3.4.16.4]
  FQS62_019955: D-alanyl-D-alanine carboxypeptidase [K07258; EC 3.4.16.4]
  FQS62_005890: D-alanyl-D-alanine carboxypeptidase family protein [K07260; EC 3.4.17.14]
  FQS62_000935: c-type cytochrome [K08738]
  FQS62_013310: acyl-CoA desaturase [K22769; EC 1.14.19.-]
  FQS62_013315: ferredoxin reductase [K22770]
  FQS62_010055: AGE family epimerase/isomerase [K29027; EC 5.3.1.7]

Modules complete in this genome
  Shikimate pathway, phosphoenolpyruvate + erythrose-4P => chorismate (M00022)
  Tryptophan biosynthesis, chorismate => tryptophan (M00023)
  Phenylalanine biosynthesis, chorismate => phenylpyruvate => phenylalanine (M00024)
  Tyrosine biosynthesis, chorismate => HPP => tyrosine (M00025)
  Riboflavin biosynthesis, plants and bacteria, GTP => riboflavin/FMN/FAD (M00125)
  Tetrahydrofolate biosynthesis, GTP => THF (M00126)
  Histidine biosynthesis, PRPP => histidine (M00026)
  Ornithine biosynthesis, glutamate => ornithine (M00028)
  Adenine ribonucleotide biosynthesis, IMP => ADP,ATP (M00049)
  Guanine ribonucleotide biosynthesis, IMP => GDP,GTP (M00050)
  Pyrimidine ribonucleotide biosynthesis, UMP => UDP/UTP,CDP/CTP (M00052)
  Deoxyribonucleotide biosynthesis, ADP/GDP/CDP/UDP => dATP/dGTP/dCTP/dUTP (M00053)
  beta-Oxidation, acyl-CoA synthesis (M00086)
  Cytochrome bd ubiquinol oxidase (M00153)
  Cysteine biosynthesis, homocysteine + serine => cysteine (M00338)
  Tyrosine degradation, tyrosine => homogentisate (M00044)
  Histidine degradation, histidine => N-formiminoglutamate => glutamate (M00045)
  Succinate dehydrogenase, prokaryotes (M00149)
  Citrate cycle, first carbon oxidation, oxaloacetate => 2-oxoglutarate (M00010)
  Citrate cycle, second carbon oxidation, 2-oxoglutarate => oxaloacetate (M00011)
  Glyoxylate cycle (M00012)
  Glycolysis, core module involving three-carbon compounds (M00002)
  Pentose phosphate pathway (Pentose phosphate cycle) (M00004)
  PRPP biosynthesis, ribose-5P => PRPP (M00005)
  Pentose phosphate pathway, oxidative phase, glucose-6P => ribulose-5P (M00006)
  Glycolysis (Embden-Meyerhof pathway), glucose => pyruvate (M00001)
  Pantothenate biosynthesis, valine/L-aspartate => pantothenate (M00119)
  Pentose phosphate pathway, non-oxidative phase, fructose-6P => ribose-5P (M00007)
  Entner-Doudoroff pathway, glucose-6P => glyceraldehyde-3P + pyruvate (M00008)
  Citrate cycle (TCA cycle, Krebs cycle) (M00009)
  Proline biosynthesis, glutamate => proline (M00015)
  Threonine biosynthesis, aspartate => homoserine => threonine (M00018)
  Coenzyme A biosynthesis, pantothenate => CoA (M00120)
  Heme biosynthesis, plants and bacteria, glutamate => heme (M00121)
  Biotin biosynthesis, pimeloyl-ACP/CoA => biotin (M00123)
  Cytochrome bc1 complex respiratory unit (M00151)
  UDP-Glc biosynthesis, Glc => UDP-Glc (M00549)
  Betaine biosynthesis, choline => betaine (M00555)
  Glycine cleavage system (M00621)
  Cytochrome o ubiquinol oxidase (M00417)
  F-type ATPase, prokaryotes and chloroplasts (M00157)
  Leucine biosynthesis, 2-oxoisovalerate => 2-oxoisocaproate (M00432)
  Fatty acid biosynthesis, initiation (M00082)
  Fatty acid biosynthesis, elongation (M00083)
  CAM (Crassulacean acid metabolism), dark (M00168)
  Pyruvate oxidation, pyruvate => acetyl-CoA (M00307)
  beta-Oxidation (M00087)
  Phosphatidylethanolamine (PE) biosynthesis, PA => PS => PE (M00093)
  dTDP-L-Rha biosynthesis, Glc-1P => dTDP-L-Rha (M00793)
  Arginine biosynthesis, glutamate => acetylcitrulline => arginine (M00845)
  Lipoic acid biosynthesis, plants and bacteria, octanoyl-ACP => dihydrolipoyl-E2/H (M00881)
  PreQ1 biosynthesis, GTP => 7-Aminomethyl-7-deazaguanine (M00988)
  UDP-MurNAc biosynthesis, anhMurNAc => UDP-MurNAc (M00996)
  Methylcitrate cycle (M00982)
  GDP-Man biosynthesis, Fru-6P => GDP-Man (M01000)
